sucrose degradation III (sucrose invertase) in an organism or community that the file does not name
Subsystem of L_lactis_NZ9000 (DriesClose/Validation-PaRMMoSaHN), a genome-scale metabolic model of an organism or community that the file does not name. It holds 11 reactions and 4 genes.

1. sucrose glucohydrolase (rxn00575_c0), EC 3.2.1.20
   H2O + Sucrose → D-Glucose + D-Fructose  (cytosol)
   Genes: KDHFCO_09670

2. ATP:D-glucose 6-phosphotransferase (rxn00216_c0), EC 2.7.1.1, 2.7.1.2
   D-Glucose + ATP → H+ + ADP + D-glucose-6-phosphate  (cytosol)
   Genes: KDHFCO_11945

3. D-glucose-6-phosphate aldose-ketose-isomerase (rxn00558_c0), EC 5.3.1.9
   D-glucose-6-phosphate ⇌ D-fructose-6-phosphate  (cytosol)
   Genes: KDHFCO_12730

4. beta-D-Glucose 6-phosphate ketol-isomerase (rxn02380_c0), EC 5.3.1.9
   beta-D-Glucose 6-phosphate ⇌ D-fructose-6-phosphate  (cytosol)
   Genes: KDHFCO_12730

5. alpha-D-Glucose 6-phosphate ketol-isomerase (rxn01977_c0), EC 5.3.1.9
   D-glucose-6-phosphate ⇌ beta-D-Glucose 6-phosphate  (cytosol)
   Genes: KDHFCO_12730

6. ATP:D-fructose 6-phosphotransferase (rxn00547_c0), EC 2.7.1.4
   ATP + D-Fructose → H+ + ADP + D-fructose-6-phosphate  (cytosol)
   Genes: KDHFCO_05280

7. ATP:D-fructose 6-phosphotransferase (rxn15081_c0), EC 2.7.1.4
   ATP + D-Fructose → H+ + ADP + 6-O-phosphonato-beta-D-fructofuranose  (cytosol)
   Genes: KDHFCO_05280

8. alpha-D-Glucose 6-phosphate ketol-isomerase (rxn15364_c0), EC 5.3.1.9
   6-O-phosphonato-alpha-D-glucopyranose ⇌ 6-O-phosphonato-beta-D-fructofuranose  (cytosol)
   Genes: KDHFCO_12730

9. ATP:beta-D-glucose 6-phosphotransferase (rxn01169_c0), EC 2.7.1.1, 2.7.1.2
   beta-D-Glucose + ATP → H+ + ADP + beta-D-Glucose 6-phosphate  (cytosol)
   Genes: KDHFCO_11945

10. ATP:alpha-D-glucose 6-phosphotransferase (rxn15249_c0), EC 2.7.1.1, 2.7.1.2
   ATP + ALPHA-D-GLUCOSE → H+ + ADP + 6-O-phosphonato-alpha-D-glucopyranose  (cytosol)
   Genes: KDHFCO_11945

11. ATP:D-fructose 6-phosphotransferase (rxn15435_c0), EC 2.7.1.4
   ATP + FRUCTOSE → H+ + ADP + 6-O-phosphonato-beta-D-fructofuranose  (cytosol)
   Genes: KDHFCO_05280

Genes: KDHFCO_11945, KDHFCO_05280, KDHFCO_12730, KDHFCO_09670